EMBL GEMs Rhodomicrobium sp R RK 3: Murein Recycling
Organism: Rhodomicrobium sp R RK 3
29 reactions and 26 genes.
The model file names no subsystems; reactions are grouped by the subsystem or pathway that their identifiers have in BiGG, VMH, KEGG or MetaCyc, so a group may be only a fragment of its pathway.

1. Murein D,D-endopeptidase (murein5px4p) (periplasm) (MDDEP3pp)
   H2O + Two disacharide linked murein units, pentapeptide crosslinked tetrapeptide (A2pm->D-ala) (middle of chain) → Two linked disacharide pentapeptide and tetrapeptide murein units (uncrosslinked, middle of chain)  (periplasm)
   Genes: WP_088345813.1

2. Murein D,D-endopeptidase (murein4px4px4p) (periplasm) (MDDEP4pp)
   H2O + Three disacharide linked murein units (tetrapeptide crosslinked tetrapeptide (A2pm->D-ala) & tetrapeptide corsslinked tetrapeptide (A2pm->D-ala)) (middle of chain) → Three disacharide linked murein units (tetrapeptide crosslinked tetrapeptide (A2pm->D-ala), one uncrosslinked tetrapaptide) (middle of chain)  (periplasm)
   Genes: WP_088345813.1

3. Murein lytic transglycosylase (murein4px4p4p) (periplasm) (MLTGY4pp)
   Three disacharide linked murein units (tetrapeptide crosslinked tetrapeptide (A2pm->D-ala), one uncrosslinked tetrapaptide) (middle of chain) → N-Acetyl-D-glucosamine(anhydrous)N-Acetylmuramyl-tetrapeptide + Two disacharide linked murein units, tetrapeptide corsslinked tetrapeptide (A2pm->D-ala) (middle of chain)  (periplasm)
   Genes: WP_088347355.1 or WP_088347680.1 or WP_088348414.1 or WP_088348864.1

4. N-Acetyl-D-glucosamine(anhydrous)N-Acetylmuramyl-tetrapeptide amidase (periplasm) (AGM4PApp)
   N-Acetyl-D-glucosamine(anhydrous)N-Acetylmuramyl-tetrapeptide + H2O → L-alanine-D-glutamate-meso-2,6-diaminoheptanedioate-D-alanine + N-Acetyl-D-glucosamine(anhydrous)N-Acetylmuramic acid  (periplasm)
   Genes: WP_088343634.1

5. Tetrapeptide (LalaDgluMdapDala) transport via ABC system (periplasm) (4PEPTabcpp)
   ATP [cytosol] + H2O [cytosol] + L-alanine-D-glutamate-meso-2,6-diaminoheptanedioate-D-alanine [periplasm] → L-alanine-D-glutamate-meso-2,6-diaminoheptanedioate-D-alanine [cytosol] + ADP [cytosol] + H+ [cytosol] + Phosphate [cytosol]
   Genes: WP_088346373.1 and WP_088347109.1 and WP_088347739.1 and WP_088347741.1 and WP_088347935.1

6. Tetrapeptide L,D-carboxypeptidase (4PCP)
   L-alanine-D-glutamate-meso-2,6-diaminoheptanedioate-D-alanine + H2O → L-alanine-D-glutamate-meso-2,6-diaminoheptanedioate + D-Alanine  (cytosol)

7. L-alanyl-gamma-D-glutamyl-meso-diaminopimelate hydrolase (LADGMDH)
   L-alanine-D-glutamate-meso-2,6-diaminoheptanedioate + H2O → Meso-2,6-Diaminoheptanedioate + L-alanine-D-glutamate  (cytosol)

8. L-alanyl-gamma-glutamate epimerase (ALAGLUE), EC 5.1.1.20
   L-alanine-D-glutamate ⇌ L-alanine-L-glutamate  (cytosol)
   Genes: WP_088348470.1

9. L-alanyl-gamma-L-glutamate peptidase (LALGP), EC 3.4.13.18
   L-alanine-L-glutamate + H2O → L-Alanine + L-Glutamate  (cytosol)

10. GlcNAc-anhMurNAc transport in via proton symport (periplasm) (AGMt2pp)
   N-Acetyl-D-glucosamine(anhydrous)N-Acetylmuramic acid [periplasm] + H+ [periplasm] → N-Acetyl-D-glucosamine(anhydrous)N-Acetylmuramic acid [cytosol] + H+ [cytosol]

11. N-Acetyl-D-glucosamine(anhydrous)N-Acetylmuramyl beta -1,4-N-acetylglucosaminidase (AGMH)
   N-Acetyl-D-glucosamine(anhydrous)N-Acetylmuramic acid + H2O → N-Acetyl-D-glucosamine + 1,6-anhydrous-N-Acetylmuramate  (cytosol)
   Genes: WP_088345472.1 or WP_088348320.1

12. N-acetylglucosamine kinase (ACGAMK), EC 2.7.1.59
   N-Acetyl-D-glucosamine + ATP → N-Acetyl-D-glucosamine 6-phosphate + ADP + H+  (cytosol)

13. 1,6-anhydrous-N-Acetylmuramate kinase (ANHMK)
   1,6-anhydrous-N-Acetylmuramate + ATP + H2O → N-acetylmuramate 6-phosphate + ADP + H+  (cytosol)
   Genes: WP_088343550.1

14. GlcNAc-anhMurNAc tetrapeptide transport in via proton symport (periplasm) (AGM4Pt2pp)
   N-Acetyl-D-glucosamine(anhydrous)N-Acetylmuramyl-tetrapeptide [periplasm] + H+ [periplasm] → N-Acetyl-D-glucosamine(anhydrous)N-Acetylmuramyl-tetrapeptide [cytosol] + H+ [cytosol]

15. N-Acetyl-D-glucosamine(anhydrous)N-Acetylmuramyl-tetrapeptide amidase (AGM4PA)
   N-Acetyl-D-glucosamine(anhydrous)N-Acetylmuramyl-tetrapeptide + H2O → L-alanine-D-glutamate-meso-2,6-diaminoheptanedioate-D-alanine + N-Acetyl-D-glucosamine(anhydrous)N-Acetylmuramic acid  (cytosol)
   Genes: WP_088342457.1 or WP_088347409.1

16. N-Acetyl-D-glucosamine(anhydrous)N-Acetylmuramyl-tetrapeptide beta -1,4-N-acetylglucosaminidase (AGM4PH)
   N-Acetyl-D-glucosamine(anhydrous)N-Acetylmuramyl-tetrapeptide + H2O → N-Acetyl-D-glucosamine + 1,6-anhydrous-N-Acetylmuramyl-tetrapeptide  (cytosol)
   Genes: WP_088345472.1 or WP_088348320.1

17. Anhydrous-N-Acetylmuramyl-tetrapeptide amidase (AM4PA)
   1,6-anhydrous-N-Acetylmuramyl-tetrapeptide + H2O → L-alanine-D-glutamate-meso-2,6-diaminoheptanedioate-D-alanine + 1,6-anhydrous-N-Acetylmuramate  (cytosol)
   Genes: WP_088342457.1 or WP_088347409.1

18. Murein D,D-endopeptidase (murein4px4p) (periplasm) (MDDEP1pp)
   H2O + Two disacharide linked murein units, tetrapeptide corsslinked tetrapeptide (A2pm->D-ala) (middle of chain) → Two linked disacharide tetrapeptide murein units (uncrosslinked, middle of chain)  (periplasm)
   Genes: WP_088345813.1

19. Murein lytic transglycosylase (murein4p4p) (periplasm) (MLTGY1pp)
   Two linked disacharide tetrapeptide murein units (uncrosslinked, middle of chain) → 2 N-Acetyl-D-glucosamine(anhydrous)N-Acetylmuramyl-tetrapeptide  (periplasm)
   Genes: WP_088347355.1 or WP_088347680.1 or WP_088348414.1 or WP_088348864.1

20. Murein L,D-endopeptidase (murein3px3p) (periplasm) (MLDEP1pp)
   H2O + Two disacharide linked murein units, tripeptide crosslinked tripeptide (A2pm->A2pm) (middle of chain) → Two linked disacharide tripeptide murein units (uncrosslinked, middle of chain)  (periplasm)
   Genes: WP_088345488.1 or WP_088345959.1 or WP_088345961.1 or WP_088346906.1 or WP_088347402.1 or WP_088348464.1 or WP_088348615.1

21. Murein lytic transglycosylase (murein3p3p) (periplasm) (MLTGY3pp)
   Two linked disacharide tripeptide murein units (uncrosslinked, middle of chain) → 2 N-Acetyl-D-glucosamine(anhydrous)N-Acetylmuramyl-tripeptide  (periplasm)
   Genes: WP_088347355.1 or WP_088347680.1 or WP_088348414.1 or WP_088348864.1

22. N-Acetyl-D-glucosamine(anhydrous)N-Acetylmuramyl-tripeptide amidase (periplasm) (AGM3PApp)
   N-Acetyl-D-glucosamine(anhydrous)N-Acetylmuramyl-tripeptide + H2O → L-alanine-D-glutamate-meso-2,6-diaminoheptanedioate + N-Acetyl-D-glucosamine(anhydrous)N-Acetylmuramic acid  (periplasm)
   Genes: WP_088343634.1

23. Tripeptide (LalaDgluMdap) transport via ABC system (periplasm) (3PEPTabcpp)
   ATP [cytosol] + H2O [cytosol] + L-alanine-D-glutamate-meso-2,6-diaminoheptanedioate [periplasm] → L-alanine-D-glutamate-meso-2,6-diaminoheptanedioate [cytosol] + ADP [cytosol] + H+ [cytosol] + Phosphate [cytosol]
   Genes: (WP_088343377.1 and WP_088346373.1 and WP_088347109.1 and WP_088347739.1 and WP_088347741.1) or (WP_088346373.1 and WP_088347109.1 and WP_088347739.1 and WP_088347741.1 and WP_088348800.1)

24. GlcNAc-anhMurNAc tripeptide transport in via proton symport (periplasm) (AGM3Pt2pp)
   N-Acetyl-D-glucosamine(anhydrous)N-Acetylmuramyl-tripeptide [periplasm] + H+ [periplasm] → N-Acetyl-D-glucosamine(anhydrous)N-Acetylmuramyl-tripeptide [cytosol] + H+ [cytosol]

25. N-Acetyl-D-glucosamine(anhydrous)N-Acetylmuramyl-tripeptide amidase (AGM3PA)
   N-Acetyl-D-glucosamine(anhydrous)N-Acetylmuramyl-tripeptide + H2O → L-alanine-D-glutamate-meso-2,6-diaminoheptanedioate + N-Acetyl-D-glucosamine(anhydrous)N-Acetylmuramic acid  (cytosol)
   Genes: WP_088342457.1 or WP_088347409.1

26. N-Acetyl-D-glucosamine(anhydrous)N-Acetylmuramyl-tripeptide beta -1,4-N-acetylglucosaminidase (AGM3PH)
   N-Acetyl-D-glucosamine(anhydrous)N-Acetylmuramyl-tripeptide + H2O → N-Acetyl-D-glucosamine + 1,6-anhydrous-N-Acetylmuramyl-tripeptide  (cytosol)
   Genes: WP_088345472.1 or WP_088348320.1

27. Anhydrous-N-Acetylmuramyl-tripeptide amidase (AM3PA)
   1,6-anhydrous-N-Acetylmuramyl-tripeptide + H2O → L-alanine-D-glutamate-meso-2,6-diaminoheptanedioate + 1,6-anhydrous-N-Acetylmuramate  (cytosol)
   Genes: WP_088342457.1 or WP_088347409.1

28. Murein L,D-endopeptidase (murein5px3p) (periplasm) (MLDEP2pp)
   H2O + Two disacharide linked murein units, pentapeptide corsslinked tripeptide (A2pm->A2pm) (middle of chain) → Two linked disacharide pentapeptide and tripeptide murein units (uncrosslinked, middle of chain)  (periplasm)
   Genes: WP_088345488.1 or WP_088345959.1 or WP_088345961.1 or WP_088346906.1 or WP_088347402.1 or WP_088348464.1 or WP_088348615.1

29. Murein lytic transglycosylase (murein4p3p) (periplasm) (MLTGY2pp)
   Two linked disacharide tetrapeptide and tripeptide murein units (uncrosslinked, middle of chain) → N-Acetyl-D-glucosamine(anhydrous)N-Acetylmuramyl-tripeptide + N-Acetyl-D-glucosamine(anhydrous)N-Acetylmuramyl-tetrapeptide  (periplasm)
   Genes: WP_088347355.1 or WP_088347680.1 or WP_088348414.1 or WP_088348864.1

Genes: WP_088343377.1, WP_088346373.1, WP_088347109.1, WP_088347739.1, WP_088347741.1, WP_088348800.1, WP_088347935.1, WP_088342457.1, WP_088347409.1, WP_088343634.1, WP_088345472.1, WP_088348320.1, WP_088348470.1, WP_088343550.1, WP_088345813.1, WP_088345488.1, WP_088345959.1, WP_088345961.1, WP_088346906.1, WP_088347402.1, WP_088348464.1, WP_088348615.1, WP_088347355.1, WP_088347680.1, WP_088348414.1, WP_088348864.1